One subsystem of C_symbiosum (DriesClose/Validation-PaRMMoSaHN), a genome-scale metabolic model of an organism or community that the file does not name: 25 reactions and 6 genes.

1. (3R)-3-Hydroxybutanoyl-[acyl-carrier-protein] hydro-lyase, EC 4.2.1.59, 4.2.1.58, 4.2.1.60, 4.2.1.61
   (R)-3-Hydroxybutanoyl-[acyl-carrier protein] => H2O + But-2-enoyl-[acyl-carrier protein]  (cytosol)
   Genes: NOEMGP_14450
   KEGG R04428; MetaNetX MNXR94886

2. 3-hydroxyacyl-[acyl-carrier-protein] dehydratase (n-C4:0), EC 4.2.1.59, 4.2.1.58, 4.2.1.60, 4.2.1.61
   (R)-3-Hydroxyacyl-[acyl-carrier protein] <=> H2O + But-2-enoyl-[acyl-carrier protein]  (cytosol)
   Genes: NOEMGP_14450

3. (3R)-3-Hydroxybutanoyl-[acyl-carrier-protein] hydro-lyase, EC 2.3.1.85, 2.3.1.86
   D-3-Hydroxyhexanoyl-[acp] <=> H2O + (2E)-Hexenoyl-[acp]  (cytosol)
   Genes: NOEMGP_04060 or NOEMGP_09950 or NOEMGP_10575 or NOEMGP_11080 or NOEMGP_14435 or NOEMGP_14450
   KEGG R04954; MetaNetX MNXR94887

4. (3R)-3-Hydroxypalmitoyl-[acyl-carrier-protein] hydro-lyase, EC 2.3.1.85, 2.3.1.86
   R-3-hydroxypalmitoyl-acyl-carrierprotein- <=> H2O + (2E)-Hexadecenoyl-[acp]  (cytosol)
   Genes: NOEMGP_04060 or NOEMGP_09950 or NOEMGP_10575 or NOEMGP_11080 or NOEMGP_14435 or NOEMGP_14450
   KEGG R04544; MetaNetX MNXR94881

5. (3R)-3-Hydroxybutanoyl-[acyl-carrier-protein] hydro-lyase, EC 2.3.1.85, 2.3.1.86
   (R)-3-Hydroxyoctanoyl-[acyl-carrier protein] => H2O + (2E)-Octenoyl-[acp]  (cytosol)
   Genes: NOEMGP_04060 or NOEMGP_09950 or NOEMGP_10575 or NOEMGP_11080 or NOEMGP_14435 or NOEMGP_14450
   KEGG R04537; MetaNetX MNXR94888

6. (3R)-3-Hydroxypalmitoyl-[acyl-carrier-protein] hydro-lyase, EC 2.3.1.85, 2.3.1.86
   HMA <=> H2O + (2E)-Tetradecenoyl-[acp]  (cytosol)
   Genes: NOEMGP_04060 or NOEMGP_09950 or NOEMGP_10575 or NOEMGP_11080 or NOEMGP_14435 or NOEMGP_14450
   KEGG R04568; MetaNetX MNXR94879

7. (3R)-3-Hydroxypalmitoyl-[acyl-carrier-protein]:NADP+ oxidoreductase, EC 2.3.1.85, 2.3.1.86
   NADP + R-3-hydroxypalmitoyl-acyl-carrierprotein- <=> H+ + NADPH + 3-oxohexadecanoyl-acp  (cytosol)
   Genes: NOEMGP_04060 or NOEMGP_09950 or NOEMGP_10575 or NOEMGP_11080 or NOEMGP_14435
   KEGG R04543; MetaNetX MNXR94946

8. (3R)-3-Hydroxyhexanoyl-[acyl-carrier-protein]:NADP+ oxidoreductase, EC 2.3.1.85, 2.3.1.86
   NADP + D-3-Hydroxyhexanoyl-[acp] <=> H+ + NADPH + 3-Oxohexanoyl-[acp]  (cytosol)
   Genes: NOEMGP_04060 or NOEMGP_09950 or NOEMGP_10575 or NOEMGP_11080 or NOEMGP_14435
   KEGG R04953; MetaNetX MNXR94952

9. (3R)-3-Hydroxydecanoyl-[acyl-carrier-protein]:NADP+ oxidoreductase, EC 2.3.1.85, 2.3.1.86
   H+ + NADPH + 3-oxodecanoyl-acp => NADP + (R)-3-Hydroxydecanoyl-[acyl-carrier protein]  (cytosol)
   Genes: NOEMGP_04060 or NOEMGP_09950 or NOEMGP_10575 or NOEMGP_11080 or NOEMGP_14435
   KEGG R04534; MetaNetX MNXR94941

10. (3R)-3-Hydroxybutanoyl-[acyl-carrier-protein] hydro-lyase, EC 2.3.1.85, 2.3.1.86
   (R)-3-Hydroxydecanoyl-[acyl-carrier protein] <=> H2O + (2E)-Decenoyl-[acp]  (cytosol)
   Genes: NOEMGP_04060 or NOEMGP_09950 or NOEMGP_10575 or NOEMGP_11080 or NOEMGP_14435 or NOEMGP_14450
   KEGG R04535; MetaNetX MNXR94876

11. (3R)-3-Hydroxybutanoyl-[acyl-carrier protein]:NADP+ oxidoreductase, EC 2.3.1.85, 2.3.1.86
   NADP + (R)-3-Hydroxybutanoyl-[acyl-carrier protein] <=> H+ + NADPH + Acetoacetyl-ACP  (cytosol)
   Genes: NOEMGP_04060 or NOEMGP_09950 or NOEMGP_10575 or NOEMGP_11080 or NOEMGP_14435
   KEGG R04533; MetaNetX MNXR94951

12. (3R)-3-Hydroxydodecanoyl-[acyl-carrier-protein]:NADP+ oxidoreductase, EC 2.3.1.85, 2.3.1.86
   NADP + D-3-Hydroxydodecanoyl-[acp] <=> H+ + NADPH + 3-oxododecanoyl-acp  (cytosol)
   Genes: NOEMGP_04060 or NOEMGP_09950 or NOEMGP_10575 or NOEMGP_11080 or NOEMGP_14435
   KEGG R04964; MetaNetX MNXR94942

13. (3R)-3-Hydroxyoctanoyl-[acyl-carrier-protein]:NADP+ oxidoreductase, EC 2.3.1.85, 2.3.1.86
   NADP + (R)-3-Hydroxyoctanoyl-[acyl-carrier protein] <=> H+ + NADPH + 3-oxooctanoyl-acp  (cytosol)
   Genes: NOEMGP_04060 or NOEMGP_09950 or NOEMGP_10575 or NOEMGP_11080 or NOEMGP_14435
   KEGG R04536; MetaNetX MNXR94953

14. (3R)-3-Hydroxytetradecanoyl-[acyl-carrier-protein]:NADP+ oxidoreductase, EC 2.3.1.85, 2.3.1.86
   NADP + HMA <=> H+ + NADPH + 3-oxotetradecanoyl-acp  (cytosol)
   Genes: NOEMGP_04060 or NOEMGP_09950 or NOEMGP_10575 or NOEMGP_11080 or NOEMGP_14435
   KEGG R04566; MetaNetX MNXR94944

15. (3R)-3-Hydroxypalmitoyl-[acyl-carrier protein] hydro-lyase, EC 4.2.1.59, 4.2.1.58, 4.2.1.60, 4.2.1.61
   R-3-hydroxypalmitoyl-acyl-carrierprotein- <=> H2O + 2-Hexadecenoyl-[acyl-carrier protein]  (cytosol)
   Genes: NOEMGP_14450

16. 3-oxoacyl-[acyl-carrier-protein] reductase (n-C12:1), EC 1.1.1.100
   H+ + NADPH + 3-oxo-cis-dodec-5-enoyl-[acyl-carrier protein] <=> NADP + (R)-3-hydroxy-cis-dodec-5-enoyl-[acyl-carrier protein]  (cytosol)
   Genes: NOEMGP_04060

17. 3-hydroxyacyl-[acyl-carrier-protein] dehydratase (n-C12:1), EC 4.2.1.59, 4.2.1.58, 4.2.1.60, 4.2.1.61
   (R)-3-hydroxy-cis-dodec-5-enoyl-[acyl-carrier protein] => H2O + trans-3-cis-5-dodecenoyl-[acyl-carrier protein]  (cytosol)
   Genes: NOEMGP_14450

18. 3-oxoacyl-[acyl-carrier-protein] reductase (n-C14:1), EC 1.1.1.100
   H+ + NADPH + 3-oxo-cis-myristol-7-eoyl-[acyl-carrier protein] <=> NADP + (R)-3-hydroxy-cis-myristol-7-eoyl-[acyl-carrier protein]  (cytosol)
   Genes: NOEMGP_04060

19. 3-hydroxyacyl-[acyl-carrier-protein] dehydratase (n-C14:1), EC 4.2.1.59, 4.2.1.58, 4.2.1.60, 4.2.1.61
   (R)-3-hydroxy-cis-myristol-7-eoyl-[acyl-carrier protein] => H2O + trans-3-cis-7-myristoleoyl-[acyl-carrier protein]  (cytosol)
   Genes: NOEMGP_14450

20. 3-oxoacyl-[acyl-carrier-protein] reductase (n-C16:1), EC 1.1.1.100
   H+ + NADPH + 3-oxo-cis-palm-9-eoyl-[acyl-carrier protein] <=> NADP + (R)-3-hydroxy-cis-palm-9-eoyl-[acyl-carrier protein]  (cytosol)
   Genes: NOEMGP_04060

21. 3-hydroxyacyl-[acyl-carrier-protein] dehydratase (n-C16:1), EC 4.2.1.59, 4.2.1.58, 4.2.1.60, 4.2.1.61
   (R)-3-hydroxy-cis-palm-9-eoyl-[acyl-carrier protein] => H2O + trans-3-cis-9-palmitoleoyl-[acyl-carrier protein]  (cytosol)
   Genes: NOEMGP_14450

22. 3-oxoacyl-[acyl-carrier-protein] reductase (n-C18:0), EC 1.1.1.100
   H+ + NADPH + 3-Oxooctadecanoyl-[acyl-carrier protein] <=> NADP + R-3-Hydroxyoctadecanoyl-acyl-carrierprotein-  (cytosol)
   Genes: NOEMGP_04060

23. 3-hydroxyacyl-[acyl-carrier-protein] dehydratase (n-C18:0), EC 4.2.1.59, 4.2.1.58, 4.2.1.60, 4.2.1.61
   R-3-Hydroxyoctadecanoyl-acyl-carrierprotein- => H2O + trans-octadec-2-enoyl-[acyl-carrier protein]  (cytosol)
   Genes: NOEMGP_14450
   KEGG R07764; MetaNetX MNXR94883

24. 3-oxoacyl-[acyl-carrier-protein] reductase (n-C18:1), EC 1.1.1.100
   H+ + NADPH + 3-oxo-cis-vacc-11-enoyl-[acyl-carrier protein] <=> NADP + (R)-3-hydroxy-cis-vacc-11-enoyl-[acyl-carrier protein]  (cytosol)
   Genes: NOEMGP_04060

25. 3-hydroxyacyl-[acyl-carrier-protein] dehydratase (n-C18:1), EC 4.2.1.59, 4.2.1.58, 4.2.1.60, 4.2.1.61
   (R)-3-hydroxy-cis-vacc-11-enoyl-[acyl-carrier protein] => H2O + trans-3-cis-11-vacceoyl-[acyl-carrier protein]  (cytosol)
   Genes: NOEMGP_14450

Genes: NOEMGP_14450, NOEMGP_04060, NOEMGP_09950, NOEMGP_10575, NOEMGP_11080, NOEMGP_14435

Subsystem: PWY-8427